fatty acid synthesis in an organism or community that the file does not name
Subsystem of Model Exported from COBRA Toolbox (emilpaulitz/PCM), a genome-scale metabolic model of an organism or community that the file does not name. It holds 42 reactions and 22 genes.

reaction | equation | compartment | EC | gene rule | PMID
A-CoA carboxylase | Adenosine 5-triphosphate + [FA0705] CoA 2:0 [Acetyl coenzyme A] + Bicarbonate -> Adenosine 5-diphosphate + Orthophosphate + H+, proton + [FA0705] CoA 3:1;O2 [Malonyl-Coenzyme A] | chloroplast | 6.4.1.2 | (ATYo_0_2G36520 and ATYo_0_5G23180 and ATYo_0_5G35890 and AtCg00500) or (ATYo_0_2G36520 and ATYo_0_5G24040 and ATYo_0_5G35890 and AtCg00500) | -
enoyl-(acyl carrier protein) reductase | NADH + H+, proton + [FA0706] 4:1(2E)-acp [But-2-enoyl-(acyl-carrier-protein)] -> NAD+ + [FA0706] 4:0-acp [Butyryl-(acyl-carrier-protein)] | chloroplast | 1.3.1.9 | ATYo_0_2G13670 | -
ketoacyl-(ACP) synthase I | H+, proton + Malonyl-acyl-carrier-protein + [FA0706] 4:0-acp [Butyryl-(acyl-carrier-protein)] -> CO2, carbon dioxide + holo-[acyl-carrier-protein] + [FA0706] 6:1;O-acp [3-Oxohexanoyl-(acyl-carrier-protein)] | chloroplast | 2.3.1.41 | ATYo_0_5G45410 | 21081696
malonyl-CoA:[acyl-carrier-protein] S-malonyltransferase | [FA0705] CoA 3:1;O2 [Malonyl-Coenzyme A] + holo-[acyl-carrier-protein] <-> CoA + Malonyl-acyl-carrier-protein | chloroplast | 2.3.1.39, 2.3.1.85, 2.3.1.86, 2.3.1.- | ATYo_0_2G28970 | -
ketoacyl-(ACP) synthase I | H+, proton + Malonyl-acyl-carrier-protein + [FA0706] 6:0-acp [Hexanoyl-(acyl-carrier-protein)] -> CO2, carbon dioxide + holo-[acyl-carrier-protein] + [FA0706] 8:1;O-acp [3-Oxooctanoyl-(acyl-carrier-protein)] | chloroplast | 2.3.1.41 | ATYo_0_5G45410 | 21081696
decanoyl-[acyl-carrier protein] hydrolase | H2O, water + [FA0706] 10:0-acp [Decanoyl-(acyl-carrier-protein)] <-> H+, proton + holo-[acyl-carrier-protein] + Decanoic acid | chloroplast | 3.1.2.21 | - | -
enoyl-(acyl carrier protein) reductase | NADH + H+, proton + [FA0706] 6:1(2E)-acp [trans-Hex-2-enoyl-(acyl-carrier-protein)] -> NAD+ + [FA0706] 6:0-acp [Hexanoyl-(acyl-carrier-protein)] | chloroplast | 1.3.1.9 | ATYo_0_2G13670 | -
enoyl-(acyl carrier protein) reductase | NADH + H+, proton + [FA0706] 8:1(2E)-acp [trans-Oct-2-enoyl-(acyl-carrier-protein)] -> NAD+ + [FA0706] 8:0-acp [Octanoyl-(acyl-carrier-protein)] | chloroplast | 1.3.1.9 | ATYo_0_2G13670 | -
ketoacyl-(ACP) synthase I | H+, proton + Malonyl-acyl-carrier-protein + [FA0706] 8:0-acp [Octanoyl-(acyl-carrier-protein)] -> CO2, carbon dioxide + holo-[acyl-carrier-protein] + [FA0706] 10:1;O-acp [3-Oxodecanoyl-(acyl-carrier-protein)] | chloroplast | 2.3.1.41 | ATYo_0_5G45410 | 21081696
dodecanoyl-[acyl-carrier-protein] hydrolase | H2O, water + [FA0706] 12:0-acp [Lauroyl-(acyl-carrier-protein)] <-> H+, proton + holo-[acyl-carrier-protein] + Dodecanoic acid | chloroplast | 3.1.2.21 | At3g25110 or At4g13050 | -
enoyl-(acyl carrier protein) reductase | NADH + H+, proton + [FA0706] 10:1(2E)-acp [10:1(2E)-acp [trans-Dec-2-enoyl-(acyl-carrier-protein)]] -> NAD+ + [FA0706] 10:0-acp [Decanoyl-(acyl-carrier-protein)] | chloroplast | 1.3.1.9 | ATYo_0_2G13670 | -
ketoacyl-(ACP) synthase I | H+, proton + Malonyl-acyl-carrier-protein + [FA0706] 10:0-acp [Decanoyl-(acyl-carrier-protein)] -> CO2, carbon dioxide + holo-[acyl-carrier-protein] + [FA0706] 12:1;O-acp [3-Oxododecanoyl-(acyl-carrier-protein)] | chloroplast | 2.3.1.41 | ATYo_0_5G45410 | 21081696
octanoyl-[acyl-carrier protein] hydrolase | H2O, water + [FA0706] 8:0-acp [Octanoyl-(acyl-carrier-protein)] <-> holo-[acyl-carrier-protein] + Octanoic acid | chloroplast | 3.1.2.21 | - | -
3-oxoacyl-(acyl-carrier-protein) reductase | NADPH + H+, proton + [FA0706] 12:1;O-acp [3-Oxododecanoyl-(acyl-carrier-protein)] -> NADP+ + [FA0706] 12:0;O-acp [(R)-3-Hydroxydodecanoyl-(acyl-carrier-protein)] | chloroplast | 1.1.1.100 | ATYo_0_1G32840 | -
3-hydroxyacyl-(acyl-carrier-protein) dehydratase | [FA0706] 12:0;O-acp [(R)-3-Hydroxydodecanoyl-(acyl-carrier-protein)] -> H2O, water + [FA0706] 12:1(2E)-acp [trans-Dodec-2-enoyl-(acyl-carrier-protein)] | chloroplast | 4.2.1.59 | ATYo_0_2G21780 or ATYo_0_5G18390 | 19101548
acyl-ACP Thioesterase | H2O, water + [FA0706] 16:0-acp [Hexadecanoyl-[acyl-carrier-protein]] -> H+, proton + holo-[acyl-carrier-protein] + [FA0101] FA 16:0 | chloroplast | 3.1.2.14 | ATYo_0_1G17480 or ATYo_0_3G34150 | 12061798
enoyl-(acyl carrier protein) reductase | NADH + H+, proton + [FA0706] 12:1(2E)-acp [trans-Dodec-2-enoyl-(acyl-carrier-protein)] -> NAD+ + [FA0706] 12:0-acp [Lauroyl-(acyl-carrier-protein)] | chloroplast | 1.3.1.9 | ATYo_0_2G13670 | -
ketoacyl-(ACP) synthase I | H+, proton + Malonyl-acyl-carrier-protein + [FA0706] 12:0-acp [Lauroyl-(acyl-carrier-protein)] -> CO2, carbon dioxide + holo-[acyl-carrier-protein] + [FA0706] 14:1;O-acp [3-Oxotetradecanoyl-(acyl-carrier-protein)] | chloroplast | 2.3.1.41 | ATYo_0_5G45410 | 21081696
3-oxoacyl-(acyl-carrier-protein) reductase | NADPH + H+, proton + [FA0706] 14:1;O-acp [3-Oxotetradecanoyl-(acyl-carrier-protein)] -> NADP+ + [FA0706] 14:0;O-acp [(3R)-3-Hydroxytetradecanoyl-(acyl-carrier-protein)] | chloroplast | 1.1.1.100 | ATYo_0_1G32840 | -
3-hydroxyacyl-(acyl-carrier-protein) dehydratase | [FA0706] 14:0;O-acp [(3R)-3-Hydroxytetradecanoyl-(acyl-carrier-protein)] -> H2O, water + [FA0706] 14:1(2E)-acp [trans-Tetradec-2-enoyl-(acyl-carrier-protein)] | chloroplast | 4.2.1.59 | ATYo_0_2G21780 or ATYo_0_5G18390 | 19101548
acyl-ACP Thioesterase | H2O, water + [FA0706] 18:0-acp [Stearoyl-(acyl-carrier-protein)] -> H+, proton + holo-[acyl-carrier-protein] + [FA0101] FA 18:0 | chloroplast | 3.1.2.14 | ATYo_0_1G17480 or ATYo_0_3G34150 | 12061798
enoyl-(acyl carrier protein) reductase | NADH + H+, proton + [FA0706] 14:1(2E)-acp [trans-Tetradec-2-enoyl-(acyl-carrier-protein)] -> NAD+ + [FA0706] 14:0-acp [Tetradecanoyl-(acyl-carrier-protein)] | chloroplast | 1.3.1.9 | ATYo_0_2G13670 | -
ketoacyl-(ACP) synthase I | H+, proton + Malonyl-acyl-carrier-protein + [FA0706] 14:0-acp [Tetradecanoyl-(acyl-carrier-protein)] -> CO2, carbon dioxide + holo-[acyl-carrier-protein] + [FA0706] 16:1;O-acp [3-Oxohexadecanoyl-(acyl-carrier-protein)] | chloroplast | 2.3.1.41 | ATYo_0_5G45410 | 21081696
3-oxoacyl-(acyl-carrier-protein) reductase | NADPH + H+, proton + [FA0706] 16:1;O-acp [3-Oxohexadecanoyl-(acyl-carrier-protein)] -> NADP+ + [FA0706] 16:0;O-acp [(3R)-3-Hydroxypalmitoyl-(acyl-carrier-protein)] | chloroplast | 1.1.1.100 | ATYo_0_1G32840 | -
3-hydroxyacyl-(acyl-carrier-protein) dehydratase | [FA0706] 16:0;O-acp [(3R)-3-Hydroxypalmitoyl-(acyl-carrier-protein)] -> H2O, water + [FA0706] 16:1(2E)-acp [trans-Hexadec-2-enoyl-(acyl-carrier-protein)] | chloroplast | 4.2.1.59 | ATYo_0_2G21780 or ATYo_0_5G18390 | 19101548
acyl-ACP Thioesterase | H2O, water + [FA0706] 18:1(9Z)-acp [Oleoyl-(acyl-carrier-protein)] -> H+, proton + holo-[acyl-carrier-protein] + [FA0101] FA 18:1(9Z) | chloroplast | 3.1.2.14 | ATYo_0_1G17480 or ATYo_0_3G34150 | 12061798
enoyl-(acyl carrier protein) reductase | NADH + H+, proton + [FA0706] 16:1(2E)-acp [trans-Hexadec-2-enoyl-(acyl-carrier-protein)] -> NAD+ + [FA0706] 16:0-acp [Hexadecanoyl-[acyl-carrier-protein]] | chloroplast | 1.3.1.9 | ATYo_0_2G13670 | -
ketoacyl-(ACP) synthase II | H+, proton + Malonyl-acyl-carrier-protein + [FA0706] 16:0-acp [Hexadecanoyl-[acyl-carrier-protein]] -> CO2, carbon dioxide + holo-[acyl-carrier-protein] + [FA0706] 18:1;O-acp [3-Oxostearoyl-(acyl-carrier-protein)] | chloroplast | 2.3.1.179 | - | -
3-oxoacyl-(acyl-carrier-protein) reductase | NADPH + H+, proton + [FA0706] 18:1;O-acp [3-Oxostearoyl-(acyl-carrier-protein)] -> NADP+ + [FA0706] 18:0;O-acp [(R)-3-Hydroxyoctadecanoyl-(acyl-carrier-protein)] | chloroplast | 1.1.1.100 | ATYo_0_1G32840 | -
3-hydroxyacyl-(acyl-carrier-protein) dehydratase | [FA0706] 18:0;O-acp [(R)-3-Hydroxyoctadecanoyl-(acyl-carrier-protein)] -> H2O, water + [FA0706] 18:1(2E)-acp [trans-Octadec-2-enoyl-(acyl-carrier-protein)] | chloroplast | 4.2.1.59 | ATYo_0_2G21780 or ATYo_0_5G18390 | 19101548
tetradecanoyl-[acyl-carrier protein] hydrolase | H2O, water + [FA0706] 14:0-acp [Tetradecanoyl-(acyl-carrier-protein)] -> holo-[acyl-carrier-protein] + Tetradecanoic acid | chloroplast | 3.1.2.14 | At3g25110 or At4g13050 | -
enoyl-(acyl carrier protein) reductase | NADH + H+, proton + [FA0706] 18:1(2E)-acp [trans-Octadec-2-enoyl-(acyl-carrier-protein)] -> NAD+ + [FA0706] 18:0-acp [Stearoyl-(acyl-carrier-protein)] | chloroplast | 1.3.1.9 | ATYo_0_2G13670 | -
stearoyl-(acyl-carrier-protein) 9-desaturase | O2, oxygen + 2 H+, proton + 2 Reduced ferredoxin + [FA0706] 18:0-acp [Stearoyl-(acyl-carrier-protein)] -> 2 H2O, water + 2 Oxidized ferredoxin + [FA0706] 18:1(9Z)-acp [Oleoyl-(acyl-carrier-protein)] | chloroplast | 1.14.19.2 | ATYo_0_1G42540 or ATYo_0_2G42130 or ATYo_0_3G11670 or ATYo_0_3G11690 or ATYo_0_5G23880 or ATYo_0_5G23890 | 17072561
3-oxoacyl-(acyl-carrier-protein) reductase | NADPH + H+, proton + [FA0706] 4:0-acp [Acetoacetyl-(acyl-carrier-protein)] -> NADP+ + [FA0706] 4:0;3OH-acp [(3R)-3-Hydroxybutanoyl-(acyl-carrier-protein)] | chloroplast | 1.1.1.100 | ATYo_0_1G32840 | -
3-hydroxyacyl-(acyl-carrier-protein) dehydratase | [FA0706] 4:0;3OH-acp [(3R)-3-Hydroxybutanoyl-(acyl-carrier-protein)] -> H2O, water + [FA0706] 4:1(2E)-acp [But-2-enoyl-(acyl-carrier-protein)] | chloroplast | 4.2.1.59 | ATYo_0_2G21780 or ATYo_0_5G18390 | 19101548
3-oxoacyl-(acyl-carrier-protein) reductase | NADPH + H+, proton + [FA0706] 6:1;O-acp [3-Oxohexanoyl-(acyl-carrier-protein)] -> NADP+ + [FA0706] 6:0;O-acp [(R)-3-Hydroxyhexanoyl-(acyl-carrier-protein)] | chloroplast | 1.1.1.100 | ATYo_0_1G32840 | -
3-hydroxyacyl-(acyl-carrier-protein) dehydratase | [FA0706] 6:0;O-acp [(R)-3-Hydroxyhexanoyl-(acyl-carrier-protein)] -> H2O, water + [FA0706] 6:1(2E)-acp [trans-Hex-2-enoyl-(acyl-carrier-protein)] | chloroplast | 4.2.1.59 | ATYo_0_2G21780 or ATYo_0_5G18390 | 19101548
3-oxoacyl-(acyl-carrier-protein) reductase | NADPH + H+, proton + [FA0706] 8:1;O-acp [3-Oxooctanoyl-(acyl-carrier-protein)] -> NADP+ + [FA0706] 8:1;O-acp [(3R)-3-Hydroxyoctanoyl-(acyl-carrier-protein)] | chloroplast | 1.1.1.100 | ATYo_0_1G32840 | -
3-hydroxyacyl-(acyl-carrier-protein) dehydratase | [FA0706] 8:1;O-acp [(3R)-3-Hydroxyoctanoyl-(acyl-carrier-protein)] -> H2O, water + [FA0706] 8:1(2E)-acp [trans-Oct-2-enoyl-(acyl-carrier-protein)] | chloroplast | 4.2.1.59 | ATYo_0_2G21780 or ATYo_0_5G18390 | 19101548
3-oxoacyl-(acyl-carrier-protein) reductase | NADPH + H+, proton + [FA0706] 10:1;O-acp [3-Oxodecanoyl-(acyl-carrier-protein)] -> NADP+ + [FA0706] 10:0;O-acp [(R)-3-Hydroxydecanoyl-(acyl-carrier-protein)] | chloroplast | 1.1.1.100 | ATYo_0_1G32840 | -
3-hydroxyacyl-(acyl-carrier-protein) dehydratase | [FA0706] 10:0;O-acp [(R)-3-Hydroxydecanoyl-(acyl-carrier-protein)] -> H2O, water + [FA0706] 10:1(2E)-acp [10:1(2E)-acp [trans-Dec-2-enoyl-(acyl-carrier-protein)]] | chloroplast | 4.2.1.59 | ATYo_0_2G21780 or ATYo_0_5G18390 | 19101548
ketoacyl-(ACP) synthase III | [FA0705] CoA 2:0 [Acetyl coenzyme A] + H+, proton + Malonyl-acyl-carrier-protein -> CoA + CO2, carbon dioxide + [FA0706] 4:0-acp [Acetoacetyl-(acyl-carrier-protein)] | chloroplast | 2.3.1.180 | ATYo_0_1G55670 | 20547590

Genes: ATYo_0_2G28970, ATYo_0_2G36520, ATYo_0_5G23180, ATYo_0_5G35890, AtCg00500, ATYo_0_5G24040, ATYo_0_2G13670, ATYo_0_1G17480, ATYo_0_3G34150, ATYo_0_2G21780, ATYo_0_5G18390, ATYo_0_1G32840, ATYo_0_5G45410, ATYo_0_1G55670, ATYo_0_1G42540, ATYo_0_2G42130, ATYo_0_3G11670, ATYo_0_3G11690, ATYo_0_5G23880, ATYo_0_5G23890, At3g25110, At4g13050